L-lysine biosynthesis II in an organism or community that the file does not name
Subsystem of HS (PaulineGHG/aucomana), a genome-scale metabolic model of an organism or community that the file does not name. It holds 6 reactions and 10 genes.

1. aspartate-semialdehyde dehydrogenase (ASPARTATE-SEMIALDEHYDE-DEHYDROGENASE-RXN)
   NADP+ + L-aspartate 4-semialdehyde + phosphate <=> L-aspartyl-4-phosphate + NADPH + H+  (cytosol)
   Genes: (EcHS_A2470) or (EcHS_A3633)

2. aspartokinase/homoserine dehydrogenase I (ASPARTATEKIN-RXN)
   L-aspartate + ATP => L-aspartyl-4-phosphate + ADP  (cytosol)
   Genes: (EcHS_A4174) or (EcHS_A4263) or (EcHS_A0003) or (EcHS_A2590)

3. diaminopimelate epimerase (DIAMINOPIMEPIM-RXN)
   L,L-diaminopimelate <=> meso-diaminopimelate  (cytosol)
   Genes: EcHS_A4034

4. diaminopimelate decarboxylase (DIAMINOPIMDECARB-RXN)
   meso-diaminopimelate + H+ => L-lysine + CO2  (cytosol)
   Genes: EcHS_A2985

5. dihydrodipicolinate synthase (DIHYDRODIPICSYN-RXN)
   pyruvate + L-aspartate 4-semialdehyde => (2S,4S)-4-hydroxy-2,3,4,5-tetrahydrodipicolinate + H2O + H+  (cytosol)
   Genes: EcHS_A2610

6. dihydrodipicolinate reductase (RXN-14014)
   (2S,4S)-4-hydroxy-2,3,4,5-tetrahydrodipicolinate + NAD(P)H + H+ => (S)-2,3,4,5-tetrahydrodipicolinate + NAD(P)+ + H2O  (cytosol)
   Genes: EcHS_A0033